Path2Models BMID000000140298: Methane metabolism
Organism: Bartonella tribocorum (strain CIP 105476 / IBS 506)
18 reactions and 24 genes.
The model assigns no subsystems; reactions are grouped by the KEGG pathway of their KEGG reaction, so a group may be only a fragment of its pathway. Arrows are two-way because the pipeline did not curate directions.

reaction | equation | compartment | EC | gene rule | PMID
MNXR39683_i: D-Fructose-1,6-bisphosphate 1-phosphohydrolase | H2O + D-fructofuranose 1,6-bisphosphate(4-) ⇌ beta-D-fructofuranose 6-phosphate(2-) + phosphate | intracellular | 3.1.3.11 | Btr_1378 or MetaCyc_GJEK_1246_MONOMER | -
MNXR39694_i: ATP:D-fructose-6-phosphate 1-phosphotransferase | H(+) + D-fructofuranose 1,6-bisphosphate(4-) + ADP ⇌ ATP + beta-D-fructofuranose 6-phosphate(2-) | intracellular | 2.7.1.11 | Btr_1378 | -
MNXR3464_i: (S)-malate:NAD+ oxidoreductase | H(+) + NADH(2-) + oxaloacetate ⇌ NAD(+) + (S)-malate | intracellular | 1.1.1.299, 1.1.1.37, 1.1.1.38 | Btr_2679 or MetaCyc_GJEK_2133_MONOMER | -
MNXR4184_i: 3-Phospho-D-glycerate:NAD+ 2-oxidoreductase | H(+) + NADH(2-) + 3-phospho-hydroxypyruvate ⇌ 3-phospho-D-glycerate + NAD(+) | intracellular | 1.1.1.95 | MetaCyc_GJEK_1409_MONOMER | -
MNXR4195_i: 2-Phospho-D-glycerate 2,3-phosphomutase | 3-phospho-D-glycerate ⇌ 2-phospho-D-glycerate | intracellular | 5.4.2.1, 5.4.2.4 | Btr_1894 or MetaCyc_GJEK_1672_MONOMER | -
MNXR1898_i: 2-phospho-D-glycerate hydro-lyase (phosphoenolpyruvate-forming) | H2O + phosphoenolpyruvate ⇌ 2-phospho-D-glycerate | intracellular | 4.2.1.11 | Btr_0856 or MetaCyc_GJEK_760_MONOMER | -
MNXR32268_i: 3-Phosphoserine:2-oxoglutarate aminotransferase | 2-oxoglutarate + O-phospho-L-serine ⇌ 3-phospho-hydroxypyruvate + L-glutamate | intracellular | 2.6.1.52 | Btr_0565 or MetaCyc_GJEK_510_MONOMER | -
MNXR390_i: ATP:acetate phosphotransferase | acetyl phosphate(2-) + ADP ⇌ acetate + ATP | intracellular | 2.7.2.1, 2.7.2.15 | MetaCyc_GJEK_1744_MONOMER | -
MNXR453_i: Acetate:CoA ligase (AMP-forming) | diphosphate(3-) + AMP + acetyl-CoA(4-) ⇌ CoA + acetate + ATP | intracellular | 6.2.1.1 | Btr_2482 or MetaCyc_GJEK_1965_MONOMER | -
MNXR2184_i: D-fructose-1,6-bisphosphate D-glyceraldehyde-3-phosphate-lyase (glycerone-phosphate-forming) | D-fructofuranose 1,6-bisphosphate(4-) ⇌ D-glyceraldehyde 3-phosphate + glycerone phosphate | intracellular | 4.1.2.13 | - | -
MNXR4502_i: acetyl-CoA:phosphate acetyltransferase | CoA + acetyl phosphate(2-) ⇌ acetyl-CoA(4-) + phosphate | intracellular | 2.3.1.8 | MetaCyc_GJEK_1193_MONOMER | -
MNXR56605_i: pyruvate:ferredoxin 2-oxidoreductase (CoA-acetylating) | H(+) + CO(2) + reduced ferredoxin + acetyl-CoA(4-) ⇌ CoA + oxidized ferredoxin + pyruvate | intracellular | 1.2.7.-, 1.2.7.1 | Btr_0861 or Btr_0862 or Btr_0863 or Btr_0865 or Btr_2674 | -
MNXR4414_i: ATP:pyruvate,water phosphotransferase | H2O + pyruvate + ATP ⇌ 2 H(+) + AMP + phosphoenolpyruvate + phosphate | intracellular | 2.7.9.2 | Btr_2430 | -
MNXR4486_i: O-phospho-L-serine phosphohydrolase | H2O + O-phospho-L-serine ⇌ L-serine + phosphate | intracellular | 3.1.3.2, 3.1.3.26, 3.1.3.3, 3.1.3.8 | - | -
MNXR2619_i: 5,10-Methylenetetrahydrofolate:glycine hydroxymethyltransferase | (6R)-5,10-methylenetetrahydrofolate + H2O + glycine ⇌ L-serine + (6S)-5,6,7,8-tetrahydrofolate | intracellular | 2.1.2.1 | Btr_1318 or Btr_1763 or MetaCyc_GJEK_1186_MONOMER | -
MNXR18595_i: 5,10-methylenetetrahydromethanopterin:glycine hydroxymethyltransferase | H2O + glycine + 5,10-methylenetetrahydromethanopterin(3-) ⇌ L-serine + 5,6,7,8-tetrahydromethanopterin(3-) | intracellular | 2.1.2.-, 2.1.2.1 | Btr_1318 | -
MNXR5465_i: L-Serine:glyoxylate aminotransferase | L-serine + glyoxylate ⇌ glycine + 3-hydroxypyruvate | intracellular | 2.6.1.45 | Btr_1318 | -
MNXR2064_i: S-(hydroxymethyl)glutathione synthase | formaldehyde + glutathione ⇌ S-(hydroxymethyl)glutathione(1-) | intracellular | 4.4.1.22 | - | -

Genes: Btr_0856, MetaCyc_GJEK_760_MONOMER, Btr_1894, MetaCyc_GJEK_1672_MONOMER, Btr_1378, MetaCyc_GJEK_1246_MONOMER, Btr_2482, MetaCyc_GJEK_1965_MONOMER, Btr_2679, MetaCyc_GJEK_2133_MONOMER, Btr_0565, MetaCyc_GJEK_510_MONOMER, Btr_1318, Btr_1763, MetaCyc_GJEK_1186_MONOMER, Btr_0861, Btr_0862, Btr_0863, Btr_0865, Btr_2674, Btr_2430, MetaCyc_GJEK_1744_MONOMER, MetaCyc_GJEK_1193_MONOMER, MetaCyc_GJEK_1409_MONOMER